Cardiolipin Biosynthesis CL(i-13:0/16:0/19:0/i-19:0) (SMP0315410)

Organism: Mus musculus
Category: Metabolite Pathway / Metabolic

Description
Cardiolipin (CL) is an important component of the inner mitochondrial membrane where it constitutes about 20% of the total lipid composition. It is essential for the optimal function of numerous enzymes that are involved in mitochondrial energy metabolism (Wikipedia). Cardiolipin biosynthesis occurs mainly in the mitochondria, but there also exists an alternative synthesis route for CDP-diacylglycerol that takes place in the endoplasmic reticulum. This second route may supplement this pathway. All membrane-localized enzymes are coloured dark green in the image. First, dihydroxyacetone phosphate (or glycerone phosphate) from glycolysis is used by the cytosolic enzyme glycerol-3-phosphate dehydrogenase [NAD(+)] to synthesize sn-glycerol 3-phosphate. Second, the mitochondrial outer membrane enzyme glycerol-3-phosphate acyltransferase esterifies an acyl-group to the sn-1 position of sn-glycerol 3-phosphate to form 1-acyl-sn-glycerol 3-phosphate (lysophosphatidic acid or LPA). Third, the enzyme 1-acyl-sn-glycerol-3-phosphate acyltransferase converts LPA into phosphatidic acid (PA or 1,2-diacyl-sn-glycerol 3-phosphate) by esterifying an acyl-group to the sn-2 position of the glycerol backbone. PA is then transferred to the inner mitochondrial membrane to continue cardiolipin synthesis. Fourth, magnesium-dependent phosphatidate cytidylyltransferase catalyzes the conversion of PA into CDP-diacylglycerol. Fifth, CDP-diacylglycerol--glycerol-3-phosphate 3-phosphatidyltransferase synthesizes phosphatidylglycerophosphate (PGP). Sixth, phosphatidylglycerophosphatase and protein-tyrosine phosphatase dephosphorylates PGP to form phosphatidylglycerol (PG). Last, cardiolipin synthase catalyzes the synthesis of cardiolipin by transferring a phosphatidyl group from a second CDP-diacylglycerol to PG. It requires a divalent metal cation cofactor.

References
PMID 3027100, PMID 3755721, PMID 3015943, PMID 1721057, PMID 16682971, PMID 16141072